Transport reactions in Homo sapiens (part 19 of 21)
Subsystem of blankName (saracardoso/Metabolic_Models), a genome-scale metabolic model of Homo sapiens. It holds 4034 reactions and 586 genes.

3545. MAR01919, EC 2.8.2.2
   cholesterol + PAPS => cholesterol-sulfate + H+ + PAP  (cytosol)
   Genes: SULT2B1 or SULT1A3

3546. MAR07949
   cholesterol-sulfate [cytosol] => cholesterol-sulfate [endoplasmic reticulum] Closed in the default model.

3547. Transport of Cholesterol Sulfate, Extracellular Space, within Lipoproteins
   cholesterol-sulfate [cytosol] => cholesterol-sulfate [extracellular]
   Evidence: PMID 10998465

3548. MAR01915
   cholesterol [cytosol] => cholesterol [mitochondria] Closed in the default model.

3549. MAR05046
   cholesterol [lysosome] <=> cholesterol [mitochondria]
   Genes: STARD3

3550. MAR01917
   cholesterol [cytosol] <=> cholesterol [lysosome]
   Genes: HDLBP or NPC1

3551. MAR05045
   cholesterol [lysosome] <=> cholesterol [endoplasmic reticulum]

3552. Cholesterol Intracellular Transport
   cholesterol [endoplasmic reticulum] => cholesterol [mitochondria]
   Evidence: PMID 12370263, 12770731 Closed in the default model.

3553. ATP-Binding Cassette (ABC) Tcdb:3.A.1.204.5
   ATP [endoplasmic reticulum] + cholesterol [endoplasmic reticulum] + H2O [endoplasmic reticulum] => ADP [endoplasmic reticulum] + cholesterol [extracellular] + H+ [endoplasmic reticulum] + Pi [endoplasmic reticulum]
   Genes: ABCG5 and ABCG8
   Evidence: PMID 15209530 Closed in the default model.

3554. MAR01916
   cholesterol [cytosol] <=> cholesterol [Golgi apparatus]
   Genes: HDLBP or NPC1

3555. MAR08661
   ATP [cytosol] + cholesterol [Golgi apparatus] + H2O [cytosol] => ADP [cytosol] + cholesterol [cytosol] + H+ [cytosol] + Pi [cytosol]
   Genes: ABCA1

3556. MAR01530
   cholesterol [cytosol] => cholesterol [endoplasmic reticulum] Closed in the default model.

3557. MAR04321
   fructose [cytosol] <=> fructose [extracellular]
   Genes: SLC2A9 or SLC2A11 or SLC2A8 or SLC2A5 or SLC2A2 or SLC2A7
   Evidence: PMID 12750891

3558. MAR08872
   fructose [extracellular] + Na+ [extracellular] => fructose [cytosol] + Na+ [cytosol]
   Genes: SLC5A9 Closed in the default model.

3559. MAR04844, EC 2.3.1.85
   adenosine [cytosol] + inosine [extracellular] <=> adenosine [extracellular] + inosine [cytosol]
   Genes: FASN
   Evidence: PMID 1550832, 8438778

3560. MAR04845
   adenosine [extracellular] + Na+ [extracellular] => adenosine [cytosol] + Na+ [cytosol]
   Genes: SLC28A2 or SLC28A1 or SLC28A3
   Evidence: PMID 12856181, 10772724 Closed in the default model.

3561. MAR05032
   adenosine [cytosol] => adenosine [extracellular]
   Genes: SLC29A1 or SLC29A4 or SLC29A2
   Evidence: PMID 12838422, 12006583, 14747464, 16595656, 17187757, 17279066, 7479738 Closed in the default model.

3562. MAR06355
   adenosine [extracellular] + 2 Na+ [extracellular] => adenosine [cytosol] + 2 Na+ [cytosol]
   Genes: SLC28A3
   Evidence: PMID 12856181 Closed in the default model.

3563. MAR05031
   adenosine [cytosol] <=> adenosine [mitochondria]
   Genes: SLC29A1
   Evidence: PMID 12838422, 12006583, 14747464, 16595656, 17187757, 17279066, 7479738

3564. MAR07714
   adenosine [cytosol] <=> adenosine [lysosome]
   Genes: SLC29A3

3565. Adenosine Transport Cnt3
   adenosine [extracellular] + H+ [extracellular] => adenosine [cytosol] + H+ [cytosol]
   Genes: SLC29A4 or SLC28A3 Closed in the default model.

3566. MAR05042
   inosine [cytosol] <=> inosine [extracellular]
   Genes: SLC29A1 or SLC29A2
   Evidence: PMID 12838422, 12006583, 14747464, 16595656, 17187757, 17279066, 7479738

3567. MAR06353
   inosine [extracellular] + Na+ [extracellular] => inosine [cytosol] + Na+ [cytosol]
   Genes: SLC28A2 or SLC28A3
   Evidence: PMID 12856181, 10772724 Closed in the default model.

3568. MAR06357
   inosine [extracellular] + 2 Na+ [extracellular] => inosine [cytosol] + 2 Na+ [cytosol]
   Genes: SLC28A3
   Evidence: PMID 12856181 Closed in the default model.

3569. Inosine Transport in via Proton Symport, Reversible
   H+ [extracellular] + inosine [extracellular] => H+ [cytosol] + inosine [cytosol]
   Genes: SLC28A3 Closed in the default model.

3570. MAR04861
   inositol [cytosol] <=> inositol [extracellular]
   Genes: SLC2A13
   Evidence: PMID 10785372, 1313850, 1992775, 3085711, 7822436, 8240303

3571. MAR08911
   inositol [extracellular] + Na+ [extracellular] => inositol [cytosol] + Na+ [cytosol]
   Genes: SLC5A3

3572. MAR04860
   inositol [cytosol] => inositol [endoplasmic reticulum]
   Evidence: PMID 10785372, 1313850, 1992775, 3085711, 7822436, 8240303 Closed in the default model.

3573. MAR08912
   inositol [extracellular] + 2 Na+ [extracellular] => inositol [cytosol] + 2 Na+ [cytosol]
   Genes: SLC5A11 or SLC5A3

3574. MAR09611
   H+ [extracellular] + inositol [extracellular] => H+ [cytosol] + inositol [cytosol]
   Genes: SLC2A13

3575. MAR04958
   ribose [cytosol] <=> ribose [extracellular]
   Evidence: PMID 15234337

3576. Ribose Transport in via Proton Symporter
   H+ [extracellular] + ribose [extracellular] => H+ [cytosol] + ribose [cytosol]
   Evidence: PMID 15234337 Closed in the default model.

3577. MAR04983
   Na+ [extracellular] + thymidine [extracellular] => Na+ [cytosol] + thymidine [cytosol]
   Genes: SLC28A1
   Evidence: PMID 12856181, 10772724 Closed in the default model.

3578. MAR05034
   thymidine [cytosol] <=> thymidine [extracellular]
   Genes: SLC29A1 or SLC29A2
   Evidence: PMID 12838422, 12006583, 14747464, 16595656, 17187757, 17279066, 7479738

3579. MAR06356
   2 Na+ [extracellular] + thymidine [extracellular] => 2 Na+ [cytosol] + thymidine [cytosol]
   Genes: SLC28A3
   Evidence: PMID 12856181 Closed in the default model.

3580. MAR05033
   thymidine [cytosol] <=> thymidine [mitochondria]
   Genes: SLC29A1
   Evidence: PMID 12838422, 12006583, 14747464, 16595656, 17187757, 17279066, 7479738

3581. MAR07726
   thymidine [cytosol] <=> thymidine [lysosome]
   Genes: SLC29A3

3582. Thymidine Transport in via Proton Symport Reversible
   H+ [extracellular] + thymidine [extracellular] => H+ [cytosol] + thymidine [cytosol]
   Genes: SLC28A3 Closed in the default model.

3583. MAR04989
   nicotinate [cytosol] => nicotinate [extracellular]
   Evidence: PMID 17928533 Closed in the default model.

3584. Transport of Nicotinate
   H+ [extracellular] + nicotinate [extracellular] => H+ [cytosol] + nicotinate [cytosol]
   Genes: SLC22A13
   Evidence: PMID 18411268, 15728713 Closed in the default model.

3585. Nicotinate Transport by Smct1
   Na+ [extracellular] + nicotinate [extracellular] <=> Na+ [cytosol] + nicotinate [cytosol]
   Genes: SLC5A8

3586. MAR04992
   creatine [cytosol] <=> creatine [extracellular]
   Genes: SLC6A8
   Evidence: PMID 11165387, 12110547, 12145274, 15918910, 3896131, 9386672

3587. MAR08429
   creatine [extracellular] + 2 Na+ [extracellular] => creatine [cytosol] + 2 Na+ [cytosol]
   Genes: SLC6A8

3588. MAR08428
   creatine [cytosol] => creatine [mitochondria] Closed in the default model.

3589. MAR05003
   cytidine [cytosol] <=> cytidine [extracellular]
   Genes: SLC29A1 or SLC29A2
   Evidence: PMID 12838422, 12006583, 14747464, 16595656, 17187757, 17279066, 7479738

3590. MAR05038
   cytidine [extracellular] + Na+ [extracellular] => cytidine [cytosol] + Na+ [cytosol]
   Genes: SLC28A1
   Evidence: PMID 12856181, 10772724 Closed in the default model.

3591. MAR07723
   cytidine [cytosol] <=> cytidine [mitochondria]
   Genes: SLC29A1

3592. MAR08447
   cytidine [cytosol] => cytidine [nucleus] Closed in the default model.

3593. MAR07722
   cytidine [cytosol] <=> cytidine [lysosome]
   Genes: SLC29A3

3594. MAR06361
   cytidine [extracellular] + 2 Na+ [extracellular] => cytidine [cytosol] + 2 Na+ [cytosol]
   Genes: SLC28A3
   Evidence: PMID 12856181 Closed in the default model.

3595. Cytidine Transport in via Proton Symport, Reversible
   cytidine [extracellular] + H+ [extracellular] => cytidine [cytosol] + H+ [cytosol]
   Genes: SLC28A3 Closed in the default model.

3596. MAR05008
   deoxyuridine [cytosol] <=> deoxyuridine [extracellular]
   Genes: SLC29A1 or SLC29A2
   Evidence: PMID 12838422, 12006583, 14747464, 16595656, 17187757, 17279066, 7479738

3597. MAR06352
   deoxyuridine [extracellular] + Na+ [extracellular] => deoxyuridine [cytosol] + Na+ [cytosol]
   Genes: SLC28A2 or SLC28A1 or SLC28A3
   Evidence: PMID 12856181, 10772724 Closed in the default model.

3598. MAR08868
   deoxyuridine [cytosol] => deoxyuridine [nucleus] Closed in the default model.

3599. MAR06362
   deoxyuridine [extracellular] + 2 Na+ [extracellular] => deoxyuridine [cytosol] + 2 Na+ [cytosol]
   Genes: SLC28A3
   Evidence: PMID 12856181 Closed in the default model.

3600. MAR05013
   spermine [cytosol] => spermine [extracellular]
   Genes: SLC22A1
   Evidence: PMID 1526979 Closed in the default model.

3601. Spermine Transport via Proton Antiport
   H+ [cytosol] + spermine [extracellular] <=> H+ [extracellular] + spermine [cytosol]
   Evidence: PMID 21749716

3602. MAR05021
   ascorbate [extracellular] + Na+ [extracellular] => ascorbate [cytosol] + Na+ [cytosol]
   Genes: SLC23A2 or SLC23A1
   Evidence: PMID 14977409 Closed in the default model.

3603. MAR08618
   ascorbate [cytosol] => ascorbate [extracellular] Closed in the default model.

3604. MAR06275
   ascorbate [extracellular] + 2 Na+ [extracellular] => ascorbate [cytosol] + 2 Na+ [cytosol]
   Genes: SLC23A2 or SLC23A1
   Evidence: PMID 12845532 Closed in the default model.

3605. Transport of L-Ascorbate by Svct1 Or Svct2 Transporter
   ascorbate [extracellular] + ATP [cytosol] + H2O [cytosol] + 2 Na+ [extracellular] => ADP [cytosol] + ascorbate [cytosol] + H+ [cytosol] + 2 Na+ [cytosol] + Pi [cytosol]
   Genes: SLC23A2 or SLC23A1
   Evidence: PMID 18094143, 11396616, 17222174 Closed in the default model.

3606. MAR05035
   uridine [cytosol] <=> uridine [extracellular]
   Genes: SLC29A1 or SLC29A2
   Evidence: PMID 12838422, 12006583, 14747464, 16595656, 17187757, 17279066, 7479738

3607. MAR06351
   Na+ [extracellular] + uridine [extracellular] => Na+ [cytosol] + uridine [cytosol]
   Genes: SLC28A2 or SLC28A1
   Evidence: PMID 12856181, 10772724

3608. MAR07719
   uridine [cytosol] <=> uridine [mitochondria]
   Genes: SLC29A1

3609. MAR08862
   uridine [cytosol] => uridine [nucleus] Closed in the default model.

3610. MAR07718
   uridine [cytosol] <=> uridine [lysosome]
   Genes: SLC29A3

3611. MAR06358
   2 Na+ [extracellular] + uridine [extracellular] => 2 Na+ [cytosol] + uridine [cytosol]
   Genes: SLC28A3
   Evidence: PMID 12856181 Closed in the default model.

3612. Uridine Transport in via Proton Symport Reversible
   H+ [extracellular] + uridine [extracellular] => H+ [cytosol] + uridine [cytosol]
   Genes: SLC28A3 Closed in the default model.

3613. MAR05039
   deoxyadenosine [extracellular] + Na+ [extracellular] => deoxyadenosine [cytosol] + Na+ [cytosol]
   Genes: SLC28A1
   Evidence: PMID 12856181, 10772724 Closed in the default model.

3614. MAR06367
   deoxyadenosine [cytosol] <=> deoxyadenosine [extracellular]
   Genes: SLC29A1 or SLC29A2
   Evidence: PMID 12838422, 12006583, 14747464, 16595656, 17187757, 17279066, 7479738

3615. MAR06363
   deoxyadenosine [extracellular] + 2 Na+ [extracellular] => deoxyadenosine [cytosol] + 2 Na+ [cytosol]
   Genes: SLC28A3
   Evidence: PMID 12856181 Closed in the default model.

3616. MAR05040
   deoxycytidine [extracellular] + Na+ [extracellular] => deoxycytidine [cytosol] + Na+ [cytosol]
   Genes: SLC28A1
   Evidence: PMID 12856181, 10772724 Closed in the default model.

3617. MAR06368
   deoxycytidine [cytosol] <=> deoxycytidine [extracellular]
   Genes: SLC29A1 or SLC29A2
   Evidence: PMID 12838422, 12006583, 14747464, 16595656, 17187757, 17279066, 7479738

3618. MAR06364
   deoxycytidine [extracellular] + 2 Na+ [extracellular] => deoxycytidine [cytosol] + 2 Na+ [cytosol]
   Genes: SLC28A3
   Evidence: PMID 12856181 Closed in the default model.

3619. MAR08475
   deoxycytidine [cytosol] <=> deoxycytidine [mitochondria]
   Genes: SLC29A1 or SLC29A2
   Evidence: PMID 12838422, 12006583, 14747464, 16595656, 17187757, 17279066, 7479738

3620. MAR08476
   deoxycytidine [cytosol] <=> deoxycytidine [nucleus]
   Genes: SLC29A1 or SLC29A2
   Evidence: PMID 12838422, 12006583, 14747464, 16595656, 17187757, 17279066, 7479738

3621. MAR05041
   deoxyguanosine [extracellular] + Na+ [extracellular] => deoxyguanosine [cytosol] + Na+ [cytosol]
   Genes: SLC28A2
   Evidence: PMID 12856181, 10772724

3622. MAR06366
   deoxyguanosine [cytosol] <=> deoxyguanosine [extracellular]
   Genes: SLC29A1 or SLC29A2
   Evidence: PMID 12838422, 12006583, 14747464, 16595656, 17187757, 17279066, 7479738

3623. MAR06359
   deoxyguanosine [extracellular] + 2 Na+ [extracellular] => deoxyguanosine [cytosol] + 2 Na+ [cytosol]
   Genes: SLC28A3
   Evidence: PMID 12856181 Closed in the default model.

3624. MAR04997
   deoxyguanosine [cytosol] => deoxyguanosine [mitochondria]
   Genes: SLC29A1 or SLC29A2
   Evidence: PMID 12006583, 16595656, 17187757, 3566277

3625. MAR05444
   ATP [cytosol] + H2O [cytosol] + S-glutathionyl-2-4-dinitrobenzene [cytosol] => ADP [cytosol] + H+ [cytosol] + Pi [cytosol] + S-glutathionyl-2-4-dinitrobenzene [extracellular]
   Genes: ABCC5

3626. MAR05445
   ATP [cytosol] + H2O [cytosol] + S-glutathionyl-ethacrynic acid [cytosol] => ADP [cytosol] + H+ [cytosol] + Pi [cytosol] + S-glutathionyl-ethacrynic acid [extracellular]
   Genes: ABCC5

3627. MAR05987
   Fe2+ [extracellular] + H+ [extracellular] => Fe2+ [cytosol] + H+ [cytosol]
   Genes: SLC11A1 or SLC11A2 or SLC40A1
   Evidence: PMID 14530970

3628. MAR09197
   Fe2+ [cytosol] => Fe2+ [extracellular]
   Genes: SLC40A1

3629. MAR05420
   Fe2+ [cytosol] => Fe2+ [mitochondria]
   Genes: SLC25A37 or SLC25A28

3630. Transport of Iron (Fe2+), Mitochondrial
   Fe2+ [cytosol] + H+ [inner mitochondria] => Fe2+ [mitochondria] + H+ [mitochondria]
   Evidence: PMID 10383398, 12755454 Closed in the default model.

3631. MAR05989
   H+ [extracellular] + zinc [extracellular] => H+ [cytosol] + zinc [cytosol]
   Genes: SLC7A6 or SLC39A14 or SLC11A2 or SLC39A8 or SLC39A5 or SLC39A6 or SLC39A3 or SLC39A1 or SLC39A4 or SLC39A2 or SLC39A10
   Evidence: PMID 14530970

3632. MAR06370
   zinc [cytosol] => zinc [extracellular]
   Genes: SLC30A1
   Evidence: PMID 12748859

3633. MAR06059
   H+ [extracellular] + thiamin [extracellular] => H+ [cytosol] + thiamin [cytosol]
   Genes: SLC19A2 or SLC19A3
   Evidence: PMID 14770311 Closed in the default model.

3634. Transport of Thiamine
   ATP [cytosol] + H2O [cytosol] + thiamin [cytosol] => ADP [cytosol] + H+ [cytosol] + Pi [cytosol] + thiamin [extracellular]
   Evidence: PMID 10964259, 8254515 Closed in the default model.

3635. Thiamine Transprot (Passive - Red Blood Cell)
   thiamin [extracellular] => thiamin [cytosol]
   Evidence: PMID 21749716 Closed in the default model.

3636. Thiamine Transport in via Proton Antiport
   H+ [cytosol] + thiamin [extracellular] <=> H+ [extracellular] + thiamin [cytosol]
   Genes: SLC19A2 or SLC19A3

3637. MAR06185
   HCO3- [cytosol] + prostaglandin D2 [extracellular] + S-glutathionyl-2-4-dinitrobenzene [cytosol] => HCO3- [extracellular] + prostaglandin D2 [cytosol] + S-glutathionyl-2-4-dinitrobenzene [extracellular]
   Genes: SLCO1B1
   Evidence: PMID 14579113, 11076396 Closed in the default model.

3638. MAR06186
   HCO3- [cytosol] + prostaglandin D2 [extracellular] + S-glutathionyl-ethacrynic acid [cytosol] => HCO3- [extracellular] + prostaglandin D2 [cytosol] + S-glutathionyl-ethacrynic acid [extracellular]
   Genes: SLCO1B1
   Evidence: PMID 14579113, 11076396 Closed in the default model.

3639. MAR06200
   HCO3- [cytosol] + prostaglandin F2alpha [extracellular] + S-glutathionyl-2-4-dinitrobenzene [cytosol] => HCO3- [extracellular] + prostaglandin F2alpha [cytosol] + S-glutathionyl-2-4-dinitrobenzene [extracellular]
   Genes: SLCO1B1
   Evidence: PMID 14579113, 11076396 Closed in the default model.

3640. MAR06201
   HCO3- [cytosol] + prostaglandin F2alpha [extracellular] + S-glutathionyl-ethacrynic acid [cytosol] => HCO3- [extracellular] + prostaglandin F2alpha [cytosol] + S-glutathionyl-ethacrynic acid [extracellular]
   Genes: SLCO1B1
   Evidence: PMID 14579113, 11076396 Closed in the default model.

3641. MAR06354
   deoxyinosine [extracellular] + Na+ [extracellular] => deoxyinosine [cytosol] + Na+ [cytosol]
   Genes: SLC28A2 or SLC28A3
   Evidence: PMID 12856181, 10772724 Closed in the default model.

3642. MAR06369
   deoxyinosine [cytosol] => deoxyinosine [extracellular]
   Genes: SLC29A1 or SLC29A2
   Evidence: PMID 12838422, 12006583, 14747464, 16595656, 17187757, 17279066, 7479738

3643. MAR06365
   deoxyinosine [extracellular] + 2 Na+ [extracellular] => deoxyinosine [cytosol] + 2 Na+ [cytosol]
   Genes: SLC28A3
   Evidence: PMID 12856181 Closed in the default model.

3644. MAR06991
   nitrite [cytosol] <=> nitrite [extracellular]

3645. Nitrite Dioxide Transport, Assumed Diffusion
   H+ [extracellular] + nitrite [extracellular] => H+ [cytosol] + nitrite [cytosol] Closed in the default model.

3646. MAR07629, EC 3.6.3.8
   ATP [cytosol] + 2 Ca2+ [cytosol] + H2O [cytosol] => ADP [cytosol] + 2 Ca2+ [extracellular] + H+ [cytosol] + Pi [cytosol]
   Genes: ATP2C1 or ATP2B4 or ATP2C2 or ATP2B3 or ATP2B1 or ATP2A3 or ATP2B2 or ATP2A2 or ATP2A1 Closed in the default model.

3647. Na+/Ca2+-NH4+ Antiport
   Ca2+ [extracellular] + 4 Na+ [cytosol] + NH4+ [extracellular] => Ca2+ [cytosol] + 4 Na+ [extracellular] + NH4+ [cytosol]
   Genes: SLC24A1 or SLC24A2
   Evidence: PMID 10484410, 10662833, 11294880, 12379639, 14770312, 9478004 Closed in the default model.

3648. MAR07630
   Ca2+ [cytosol] + 3 Na+ [extracellular] => Ca2+ [extracellular] + 3 Na+ [cytosol]
   Genes: SLC8A3 or SLC8A2 or SLC8A1 Closed in the default model.

3649. Calcium (Ca+2) Transport via Diffusion (Extracellular to Cytosol)
   Ca2+ [extracellular] <=> Ca2+ [cytosol]
   Evidence: PMID 21749716

3650. MAR07631
   Ca2+ [cytosol] + K+ [cytosol] + 4 Na+ [extracellular] => Ca2+ [extracellular] + K+ [extracellular] + 4 Na+ [cytosol]
   Genes: SLC24A1 or SLC24A4 or SLC24A2 or SLC24A3 or SLC24A5 Closed in the default model.

3651. MAR07632
   Ca2+ [cytosol] + 4 Na+ [extracellular] + NH3 [cytosol] => Ca2+ [extracellular] + 4 Na+ [cytosol] + NH3 [extracellular]
   Genes: SLC24A1 or SLC24A2 Closed in the default model.

3652. Ca ATPase, EC 3.6.3.6
   ATP [cytosol] + Ca2+ [cytosol] + H2O [cytosol] => ADP [cytosol] + Ca2+ [extracellular] + H+ [extracellular] + Pi [cytosol]
   Genes: ATP2B4 or ATP2B3 or ATP2B1 or ATP2B2
   Evidence: PMID 7876199, 8396145

3653. Transport of Homocarnosine
   Ca2+ [cytosol] + H+ [extracellular] + homocarnosine [cytosol] => Ca2+ [extracellular] + H+ [cytosol] + homocarnosine [extracellular]
   Evidence: PMID 24514908 Closed in the default model.

3654. MAR07639
   D-aspartate [extracellular] + H+ [extracellular] + K+ [cytosol] + 3 Na+ [extracellular] => D-aspartate [cytosol] + H+ [cytosol] + K+ [extracellular] + 3 Na+ [cytosol]
   Genes: SLC1A3 or SLC1A6 or SLC1A1 or SLC1A2 or SLC1A7 Closed in the default model.

3655. MAR07640
   D-aspartate [cytosol] <=> D-aspartate [peroxisome]

3656. D-Aspartate Transport, Extracellular
   D-aspartate [cytosol] <=> D-aspartate [extracellular]

3657. MAR07650
   ATP [cytosol] + estradiol-17beta 3-glucuronide [cytosol] + H2O [cytosol] => ADP [cytosol] + estradiol-17beta 3-glucuronide [extracellular] + H+ [cytosol] + Pi [cytosol]
   Genes: ABCC4

3658. MAR07651
   estradiol-17beta 3-glucuronide [extracellular] + HCO3- [cytosol] => estradiol-17beta 3-glucuronide [cytosol] + HCO3- [extracellular]
   Genes: SLCO1A2 or SLCO4A1 or SLCO1B3 or SLCO1B1 or SLCO1C1

3659. MAR07649
   estradiol-17beta 3-glucuronide [cytosol] <=> estradiol-17beta 3-glucuronide [endoplasmic reticulum]
   Genes: SLCO1A2 or SLCO4A1 or SLCO1B3 or SLCO1B1 or SLCO1C1

3660. 17Beta-Estradiol 3-Glucosiduronic Acid Transport by ABCa8
   ATP [cytosol] + estradiol-17beta 3-glucuronide [extracellular] + H2O [cytosol] => ADP [cytosol] + estradiol-17beta 3-glucuronide [cytosol] + H+ [cytosol] + Pi [cytosol]
   Genes: ABCA8 Closed in the default model.

3661. MAR07666
   biotin [extracellular] + H+ [extracellular] => biotin [cytosol] + H+ [cytosol]
   Genes: SLC16A1

3662. MAR07665
   biotin [cytosol] <=> biotin [nucleus]

3663. Release of Biotin Across the Basolatral Membrane
   biotin [cytosol] => biotin [extracellular]
   Evidence: PMID 1953660, 21749321

3664. MAR07667
   ATP [cytosol] + biotin [extracellular] + H2O [cytosol] + 2 Na+ [extracellular] => ADP [cytosol] + biotin [cytosol] + H+ [cytosol] + 2 Na+ [cytosol] + Pi [cytosol]
   Genes: SLC5A6 Closed in the default model.

3665. MAR09609
   biotin [extracellular] + 2 Na+ [extracellular] => biotin [cytosol] + 2 Na+ [cytosol]
   Genes: SLC5A6 Closed in the default model.

3666. Biotin Transport via Sodium Symport
   ATP [cytosol] + biotin [extracellular] + H2O [cytosol] + Na+ [extracellular] => ADP [cytosol] + biotin [cytosol] + H+ [cytosol] + Na+ [cytosol] + Pi [cytosol]
   Genes: SLC5A6
   Evidence: PMID 10329687, 10334869, 12646417, 15561972, 9516450 Closed in the default model.

3667. Biotin Uptake (Antiport)
   biotin [extracellular] + H+ [cytosol] => biotin [cytosol] + H+ [extracellular]
   Genes: SLC19A3
   Evidence: PMID 14770311, 15623830

3668. MAR08015
   vitamin D3 [cytosol] => vitamin D3 [extracellular]

3669. MAR08076
   2 HCO3- [cytosol] + Na+ [cytosol] => 2 HCO3- [extracellular] + Na+ [extracellular]
   Genes: SLC4A7 or SLC4A4 or SLC4A9 or SLC4A5 Closed in the default model.

3670. MAR08077
   3 HCO3- [cytosol] + Na+ [cytosol] => 3 HCO3- [extracellular] + Na+ [extracellular]
   Genes: SLC4A7 or SLC4A4 or SLC4A9 or SLC4A5 Closed in the default model.

3671. MAR08364
   acetone [extracellular] + H+ [extracellular] => acetone [cytosol] + H+ [cytosol]
   Genes: SLC16A7 or SLC16A3 or SLC16A1

3672. MAR08365
   acetone [cytosol] + H+ [inner mitochondria] => acetone [mitochondria] + H+ [mitochondria]
   Genes: SLC16A1

3673. Free Diffusion
   acetone [mitochondria] => acetone [extracellular]
   Evidence: PMID 4358819

3674. MAR08635
   bilirubin [extracellular] + HCO3- [cytosol] => bilirubin [cytosol] + HCO3- [extracellular]
   Genes: SLCO1B1 Closed in the default model.

3675. MAR08922
   2 ATP [cytosol] + 2 H2O [cytosol] + 3 L-metanephrine [cytosol] => 2 ADP [cytosol] + 2 H+ [cytosol] + 3 L-metanephrine [extracellular] + 2 Pi [cytosol] Closed in the default model.

3676. Transport of Metanephrine
   L-metanephrine [extracellular] <=> L-metanephrine [cytosol]
   Evidence: PMID 24870542

3677. Metanephrine Secretion via Secretory Vesicle (ATP Driven), EC 1.1.1.37
   ATP [cytosol] + H2O [cytosol] + L-metanephrine [cytosol] => ADP [cytosol] + H+ [cytosol] + L-metanephrine [extracellular] + Pi [cytosol] Closed in the default model.

3678. MAR08923
   ATP [cytosol] + H2O [cytosol] + phylloquinone [extracellular] => ADP [cytosol] + H+ [cytosol] + phylloquinone [cytosol] + Pi [cytosol] Closed in the default model.

3679. Transport of Vitamin K into Lymph
   phylloquinone [cytosol] => phylloquinone [extracellular]
   Evidence: PMID 18841274 Closed in the default model.

3680. MAR08929
   D-proline [extracellular] + H+ [extracellular] => D-proline [cytosol] + H+ [cytosol]
   Genes: SLC36A1 Closed in the default model.

3681. D-Proline Transport, Extracellular
   D-proline [cytosol] => D-proline [extracellular] Closed in the default model.

3682. MAR08932
   HCO3- [cytosol] + prostaglandin D2 [extracellular] => HCO3- [extracellular] + prostaglandin D2 [cytosol]
   Genes: SLCO2A1

3683. MAR09178
   etiocholanolone [cytosol] <=> etiocholanolone [extracellular]

3684. MAR09180
   D-ornithine [cytosol] => D-ornithine [extracellular] Closed in the default model.

3685. Transport of Ornithine, Extracellular Space
   D-ornithine [cytosol] + H+ [extracellular] <=> D-ornithine [extracellular] + H+ [cytosol]
   Evidence: PMID 12807890

3686. MAR09195
   creatinine [cytosol] <=> creatinine [extracellular]
   Genes: SLC22A2

3687. MAR09619
   creatinine [extracellular] + H+ [extracellular] => creatinine [cytosol] + H+ [cytosol]
   Genes: SLC47A1 or SLC47A2 Closed in the default model.

3688. MAR09649
   coproporphyrin I [cytosol] <=> coproporphyrin I [extracellular]

3689. Transport by OATP1B Carriers into Extracellular Space
   coproporphyrin I [extracellular] + HCO3- [cytosol] => coproporphyrin I [cytosol] + HCO3- [extracellular]
   Genes: SLCO1B3 or SLCO1B1
   Evidence: PMID 26383540 Closed in the default model.

3690. Transport by Atb Binding Cassette Transporter ABCc2 into Extracellular Space, EC 3.6.3.44
   ATP [cytosol] + coproporphyrin I [cytosol] + H2O [cytosol] => ADP [cytosol] + coproporphyrin I [extracellular] + H+ [cytosol] + Pi [cytosol]
   Genes: ABCC2
   Evidence: PMID 19656454 Closed in the default model.

3691. MAR09650
   coproporphyrin III [cytosol] <=> coproporphyrin III [extracellular]

3692. Transport by OATP1B Carriers into Extracellular Space, EC 3.6.3.44
   coproporphyrin III [extracellular] + HCO3- [cytosol] => coproporphyrin III [cytosol] + HCO3- [extracellular]
   Genes: SLCO1B3 or SLCO1B1 or SLCO2B1
   Evidence: PMID 26383540 Closed in the default model.

3693. Transport by Atb Binding Cassette Transporter ABCc2 into Extracellular Space
   ATP [cytosol] + coproporphyrin III [cytosol] + H2O [cytosol] => ADP [cytosol] + coproporphyrin III [extracellular] + H+ [cytosol] + Pi [cytosol]
   Genes: ABCC2 or ABCB6
   Evidence: PMID 19656454, 25573285 Closed in the default model.

3694. MAR02116
   vitamin D3 [cytosol] + H+ [inner mitochondria] => H+ [mitochondria] + vitamin D3 [mitochondria]
   Genes: FOSL1 Closed in the default model.

3695. Vitamin D3 Transport from Mitochondria
   vitamin D3 [mitochondria] => vitamin D3 [cytosol] Closed in the default model.

3696. Vitamin D3 Transport in Mitochondria
   vitamin D3 [cytosol] => vitamin D3 [mitochondria] Closed in the default model.

3697. MAR02127
   calcitriol [cytosol] <=> calcitriol [mitochondria]

3698. MAR02141, EC 1.14.13.126
   calcitriol + H+ + NADPH + O2 => calcitetrol + H2O + NADP+  (mitochondria)
   Genes: CYP24A1

3699. MAR04743
   5-aminolevulinate [cytosol] => 5-aminolevulinate [mitochondria] Closed in the default model.

3700. MAR06332
   ATP [mitochondria] + dADP [cytosol] => ATP [cytosol] + dADP [mitochondria]
   Genes: SLC25A19
   Evidence: PMID 14598172

3701. MAR07804
   dADP [mitochondria] + dCDP [cytosol] <=> dADP [cytosol] + dCDP [mitochondria]
   Genes: SLC25A19

3702. MAR06335
   ADP [mitochondria] + dADP [cytosol] => ADP [cytosol] + dADP [mitochondria]
   Genes: SLC25A19
   Evidence: PMID 14598172

3703. MAR07806
   dADP [mitochondria] + dGDP [cytosol] <=> dADP [cytosol] + dGDP [mitochondria]
   Genes: SLC25A19

3704. MAR07812
   dADP [cytosol] + dUDP [mitochondria] <=> dADP [mitochondria] + dUDP [cytosol]
   Genes: SLC25A19

3705. MAR07820
   dADP [cytosol] + dTDP [mitochondria] <=> dADP [mitochondria] + dTDP [cytosol]
   Genes: SLC25A19

3706. MAR07831
   dADP [mitochondria] + dUTP [cytosol] => dADP [cytosol] + dUTP [mitochondria]
   Genes: SLC25A19

3707. MAR07838
   dADP [mitochondria] + dTTP [cytosol] => dADP [cytosol] + dTTP [mitochondria]
   Genes: SLC25A19

3708. MAR07844
   dADP [mitochondria] + dCTP [cytosol] => dADP [cytosol] + dCTP [mitochondria]
   Genes: SLC25A19

3709. MAR07847
   dADP [mitochondria] + dGTP [cytosol] => dADP [cytosol] + dGTP [mitochondria]
   Genes: SLC25A19

3710. MAR07854
   dADP [mitochondria] + dATP [cytosol] => dADP [cytosol] + dATP [mitochondria]
   Genes: SLC25A19

3711. MAR07808
   dTDP [cytosol] + dUDP [mitochondria] <=> dTDP [mitochondria] + dUDP [cytosol]
   Genes: SLC25A19

3712. MAR07818
   dGDP [cytosol] + dTDP [mitochondria] <=> dGDP [mitochondria] + dTDP [cytosol]
   Genes: SLC25A19

3713. MAR07810
   dGDP [cytosol] + dUDP [mitochondria] <=> dGDP [mitochondria] + dUDP [cytosol]
   Genes: SLC25A19

3714. MAR07824
   dCDP [mitochondria] + dGDP [cytosol] <=> dCDP [cytosol] + dGDP [mitochondria]
   Genes: SLC25A19

3715. MAR07814
   dCDP [cytosol] + dUDP [mitochondria] <=> dCDP [mitochondria] + dUDP [cytosol]
   Genes: SLC25A19

3716. MAR07822
   dCDP [cytosol] + dTDP [mitochondria] <=> dCDP [mitochondria] + dTDP [cytosol]
   Genes: SLC25A19

3717. MAR07830
   dATP [cytosol] + dCDP [mitochondria] => dATP [mitochondria] + dCDP [cytosol]
   Genes: SLC25A19

3718. MAR07825
   ADP [mitochondria] + dCDP [cytosol] => ADP [cytosol] + dCDP [mitochondria]
   Genes: SLC25A19

3719. MAR07832
   dCDP [mitochondria] + dUTP [cytosol] => dCDP [cytosol] + dUTP [mitochondria]
   Genes: SLC25A19

3720. MAR07826
   ATP [mitochondria] + dCDP [cytosol] => ATP [cytosol] + dCDP [mitochondria]
   Genes: SLC25A19

3721. MAR07840
   dCDP [mitochondria] + dTTP [cytosol] => dCDP [cytosol] + dTTP [mitochondria]
   Genes: SLC25A19

3722. MAR07841
   dCDP [mitochondria] + dCTP [cytosol] => dCDP [cytosol] + dCTP [mitochondria]
   Genes: SLC25A19

3723. MAR07852
   dCDP [mitochondria] + dGTP [cytosol] => dCDP [cytosol] + dGTP [mitochondria]
   Genes: SLC25A19

3724. MAR07815
   ATP [mitochondria] + dTDP [cytosol] => ATP [cytosol] + dTDP [mitochondria]
   Genes: SLC25A19

3725. MAR07827
   dTDP [mitochondria] + dUTP [cytosol] => dTDP [cytosol] + dUTP [mitochondria]
   Genes: SLC25A19

3726. MAR07816
   ADP [mitochondria] + dTDP [cytosol] => ADP [cytosol] + dTDP [mitochondria]
   Genes: SLC25A19

3727. MAR07836
   dTDP [mitochondria] + dTTP [cytosol] => dTDP [cytosol] + dTTP [mitochondria]
   Genes: SLC25A19

3728. MAR07856
   dTDP [cytosol] => dTDP [nucleus] Closed in the default model.

3729. MAR07848
   dATP [cytosol] + dTDP [mitochondria] => dATP [mitochondria] + dTDP [cytosol]
   Genes: SLC25A19

3730. MAR07850
   dGTP [cytosol] + dTDP [mitochondria] => dGTP [mitochondria] + dTDP [cytosol]
   Genes: SLC25A19

3731. MAR06334
   ATP [mitochondria] + dUDP [cytosol] => ATP [cytosol] + dUDP [mitochondria]
   Genes: SLC25A19
   Evidence: PMID 14598172

3732. MAR07828
   dUDP [mitochondria] + dUTP [cytosol] => dUDP [cytosol] + dUTP [mitochondria]
   Genes: SLC25A19

3733. MAR06337
   ADP [mitochondria] + dUDP [cytosol] => ADP [cytosol] + dUDP [mitochondria]
   Genes: SLC25A19
   Evidence: PMID 14598172

3734. MAR07835
   dTTP [cytosol] + dUDP [mitochondria] => dTTP [mitochondria] + dUDP [cytosol]
   Genes: SLC25A19

3735. MAR07858
   dUDP [cytosol] => dUDP [nucleus] Closed in the default model.

3736. MAR07839
   dATP [cytosol] + dUDP [mitochondria] => dATP [mitochondria] + dUDP [cytosol]
   Genes: SLC25A19

3737. MAR07842
   dCTP [cytosol] + dUDP [mitochondria] => dCTP [mitochondria] + dUDP [cytosol]
   Genes: SLC25A19

3738. MAR07849
   dGTP [cytosol] + dUDP [mitochondria] => dGTP [mitochondria] + dUDP [cytosol]
   Genes: SLC25A19

3739. MAR07829
   dGDP [mitochondria] + dUTP [cytosol] => dGDP [cytosol] + dUTP [mitochondria]
   Genes: SLC25A19

3740. MAR06333
   ATP [mitochondria] + dGDP [cytosol] => ATP [cytosol] + dGDP [mitochondria]
   Genes: SLC25A19
   Evidence: PMID 14598172

3741. MAR07837
   dGDP [mitochondria] + dTTP [cytosol] => dGDP [cytosol] + dTTP [mitochondria]
   Genes: SLC25A19

3742. MAR06336
   ADP [mitochondria] + dGDP [cytosol] => ADP [cytosol] + dGDP [mitochondria]
   Genes: SLC25A19
   Evidence: PMID 14598172

3743. MAR07843
   dCTP [cytosol] + dGDP [mitochondria] => dCTP [mitochondria] + dGDP [cytosol]
   Genes: SLC25A19

3744. MAR07851
   dGDP [mitochondria] + dGTP [cytosol] => dGDP [cytosol] + dGTP [mitochondria]
   Genes: SLC25A19

3745. MAR07853
   dATP [cytosol] + dGDP [mitochondria] => dATP [mitochondria] + dGDP [cytosol]
   Genes: SLC25A19

3746. MAR09179
   D-ornithine [cytosol] => D-ornithine [peroxisome] Closed in the default model.

3747. Transport of Ornithine, Peroxisomal
   D-ornithine [peroxisome] + H+ [cytosol] <=> D-ornithine [cytosol] + H+ [peroxisome]
   Evidence: PMID 12807890

3748. MAR05424
   N-acetylneuraminate [cytosol] => N-acetylneuraminate [nucleus] Closed in the default model.

3749. MAR08828
   PI pool [cytosol] <=> PI pool [nucleus]

3750. MAR08894
   GMP [cytosol] => GMP [nucleus] Closed in the default model.

3751. MAR07196
   H+ [cytosol] + N-acetylneuraminate [cytosol] <=> H+ [lysosome] + N-acetylneuraminate [lysosome]
   Genes: SLC17A5

3752. MAR07727
   GMP [cytosol] <=> GMP [lysosome]

3753. MAR07331
   GMP [cytosol] <=> GMP [Golgi apparatus]

3754. MAR07733
   GDP-L-fucose [cytosol] + GMP [Golgi apparatus] <=> GDP-L-fucose [Golgi apparatus] + GMP [cytosol]
   Genes: SLC35C1

3755. MAR01672
   7alpha-hydroxycholest-4-en-3-one [cytosol] <=> 7alpha-hydroxycholest-4-en-3-one [endoplasmic reticulum]
   Evidence: PMID 12543708

3756. Active Transport
   7alpha-hydroxycholest-4-en-3-one [endoplasmic reticulum] + ATP [endoplasmic reticulum] + H2O [endoplasmic reticulum] => 7alpha-hydroxycholest-4-en-3-one [cytosol] + ADP [endoplasmic reticulum] + H+ [endoplasmic reticulum] + Pi [endoplasmic reticulum]
   Evidence: PMID 12543708 Closed in the default model.

3757. Transport of 7Alpha-Hydroxycholest-4-En-3-One, Active Transport
   7alpha-hydroxycholest-4-en-3-one [cytosol] + ATP [cytosol] + H2O [cytosol] => ADP [cytosol] + H+ [cytosol] + Pi [cytosol] + 7alpha-hydroxycholest-4-en-3-one [extracellular]
   Genes: ABCB11 or ABCC3 or ABCC11
   Evidence: PMID 19498215 Closed in the default model.

3758. Transport of 7Alpha-Hydroxycholest-4-En-3-One, Sodium Symport
   7alpha-hydroxycholest-4-en-3-one [cytosol] + Na+ [cytosol] <=> Na+ [extracellular] + 7alpha-hydroxycholest-4-en-3-one [extracellular]
   Genes: SLC10A1
   Evidence: PMID 19498215

3759. MAR05203
   apoB100 [cytosol] => apoB100 [endoplasmic reticulum]
   Evidence: PMID 12006608 Closed in the default model.

3760. MAR05211
   apoE [cytosol] => apoE [endoplasmic reticulum]
   Evidence: PMID 12006608 Closed in the default model.

3761. MAR09177
   etiocholanolone [cytosol] <=> etiocholanolone [endoplasmic reticulum]

3762. Transport of 3Alpha-Hydroxy-5Beta-Androstan-17-One, Endoplasmatic Reticulum
   ATP [cytosol] + etiocholanolone [endoplasmic reticulum] + H2O [cytosol] => ADP [cytosol] + etiocholanolone [cytosol] + H+ [cytosol] + Pi [cytosol]
   Evidence: PMID 15290871 Closed in the default model.

3763. Transport of 3Alpha-Hydroxy-5Beta-Androstan-17-One, Extracellular
   ATP [cytosol] + etiocholanolone [cytosol] + H2O [cytosol] => ADP [cytosol] + etiocholanolone [extracellular] + H+ [cytosol] + Pi [cytosol]
   Genes: ABCB1
   Evidence: PMID 15290871

3764. Transport of Pristanoyl Coenzyme A, Peroxisomal
   Pristanoyl Coenzyme A [peroxisome] <=> Pristanoyl Coenzyme A [cytosol]

3765. Transport of Pristanoylcoa from Cytosol to Peroxisomes.
   ATP [cytosol] + H2O [cytosol] + Pristanoyl Coenzyme A [cytosol] => ADP [cytosol] + H+ [cytosol] + Pi [cytosol] + Pristanoyl Coenzyme A [peroxisome]
   Genes: ABCD3
   Evidence: PMID 11356164 Closed in the default model.

3766. Phosphatidylserine Flippase
   ATP [cytosol] + H2O [cytosol] + PS-LD pool [extracellular] => ADP [cytosol] + H+ [cytosol] + Pi [cytosol] + PS-LD pool [cytosol]
   Genes: ATP8A1 or ATP10A
   Evidence: PMID 10198212, 10856717, 11353404

3767. Phosphatidylserine Flippase
   ATP [cytosol] + H2O [cytosol] + PS-LD pool [cytosol] => ADP [cytosol] + H+ [cytosol] + Pi [cytosol] + PS-LD pool [mitochondria]
   Genes: ATP8A1 or ATP10A
   Evidence: PMID 10198212, 10856717, 11353404

3768. Transport of Phosphatidylserine, EC 2.7.8.8
   PS-LD pool [extracellular] <=> PS-LD pool [cytosol]

3769. Phosphatidylserine Transport by ABCa1
   ATP [cytosol] + H2O [cytosol] + PS-LD pool [cytosol] => ADP [cytosol] + H+ [cytosol] + Pi [cytosol] + PS-LD pool [extracellular]
   Genes: ABCA1 Closed in the default model.

3770. Cholesterol Ester Transporter
   cholesterol-ester pool [extracellular] => cholesterol-ester pool [cytosol]
   Evidence: PMID 12840657 Closed in the default model.

3771. Transport of Cholesterol Ester
   cholesterol-ester pool [cytosol] => cholesterol-ester pool [extracellular] Closed in the default model.

3772. Free Diffusion
   HCO3- [cytosol] => HCO3- [mitochondria]
   Evidence: PMID 911815 Closed in the default model.

3773. Release of B12 by SIMPle Diffusion
   cobamide-coenzyme [cytosol] => cobamide-coenzyme [extracellular]

3774. Transport of Adenosylcobalamin into the Intestine
   cobamide-coenzyme [extracellular] => cobamide-coenzyme [cytosol]
   Genes: CUBN and CBLIF and AMN
   Evidence: PMID 19832808

3775. Transport of Glycylproline by the Apical Pept1 Amino Acid Transporters
   H+ [extracellular] + Glycylproline [extracellular] => H+ [cytosol] + Glycylproline [cytosol]
   Genes: SLC15A1
   Evidence: PMID 7858848, 14965252, 14977407, 10330047 Closed in the default model.